AGORA2 Lactobacillus gasseri 202 4: Pentose and glucuronate interconversions
Organism: Lactobacillus gasseri 202 4
8 reactions and 13 genes.
Reactions are grouped by the subsystem they have in other AGORA2 strains.

1. D-Arabinonate hydro-lyase (ABNTHL)
   D-Arabinonate <-> 2-Dehydro-3-deoxy-D-xylonate + H2O  (cytoplasm)
   Genes: WP_003651935.1 or WP_003650221.1

2. L-arabinitol:NADP oxidoreductase (ABTOXy), EC 1.1.1.21
   L-arabinitol + NADP+ <-> L-arabinose + H+ + NADPH  (cytoplasm)
   Genes: HMPREF0890_RS02090 or HMPREF0890_RS05150

3. L-arabinose isomerase (ARAI), EC 5.3.1.4
   L-arabinose <-> L-Ribulose  (cytoplasm)
   Genes: WP_003647052.1 or HMPREF0890_RS05670

4. 2-dehydro-3-deoxygluconokinase (DDGLK), EC 2.7.1.178, 2.7.1.45
   2-Dehydro-3-deoxy-D-gluconate + ATP -> 2-Dehydro-3-deoxy-D-gluconate 6-phosphate + ADP + H+  (cytoplasm)
   Genes: HMPREF0890_RS04945

5. ATP:D-galacturonate 1-phosphotransferase (GLRNTPT)
   ATP + D-Galacturonate <-> ADP + D-Galacturonate 1-phosphate  (cytoplasm)
   Genes: WP_035422825.1

6. L-ribulose-5-phosphate 3-epimerase (RB5PE)
   L-Ribulose 5-phosphate <-> L-Xylulose 5-phosphate  (cytoplasm)
   Genes: 630527.3.1069_38.peg or 630527.3.77_38.peg

7. Rhamnulose-1-phosphate aldolase (xylulose-1-phosphate) (RMPA2), EC 4.1.2.19
   L-Xylulose 1-phosphate -> Dihydroxyacetone phosphate + glycolaldehyde  (cytoplasm)
   Genes: HMPREF0890_RS06915

8. xylose isomerase (XYLI1), EC 5.3.1.5
   aldehydo-D-xylose <-> D-xylulose  (cytoplasm)
   Genes: HMPREF0890_RS05700 or WP_003652063.1

Genes: WP_003651935.1, WP_003650221.1, HMPREF0890_RS02090, HMPREF0890_RS05150, WP_003647052.1, HMPREF0890_RS05670, HMPREF0890_RS04945, WP_035422825.1, 630527.3.1069_38.peg, 630527.3.77_38.peg, HMPREF0890_RS06915, HMPREF0890_RS05700, WP_003652063.1